Riboflavin metabolism in an organism or community that the file does not name
Subsystem of Sulfadiazine-degrading microbial community (Dengtongchu/Community_gsmm), a genome-scale metabolic model of an organism or community that the file does not name. It holds 19 reactions and 11 genes.
The model file names no subsystems; reactions are grouped by the subsystem or pathway that their identifiers have in BiGG, VMH, KEGG or MetaCyc, so a group may be only a fragment of its pathway.

- D-Ribulose 5-phosphate => 3,4-dihydroxy-2-butanone 4-phosphate + Formate in the cytosol. 3,4-Dihydroxy-2-butanone-4-phosphate synthase (EC 4.1.99.12), encoded by G_XPP26788_1 [XPP26788_1_Leucobacter_sp__isolate_H4].
- 4-(1-D-Ribitylamino)-5-aminouracil + 3,4-dihydroxy-2-butanone 4-phosphate => 6,7-Dimethyl-8-(1-D-ribityl)lumazine + 2 H2O + Phosphate in the cytosol. Riboflavin synthase (EC 2.5.1.78, 2.5.1.9), encoded by G_XPP26789_1 [XPP26789_1_Leucobacter_sp__isolate_H4].
- 2 6,7-Dimethyl-8-(1-D-ribityl)lumazine => 4-(1-D-Ribitylamino)-5-aminouracil + Riboflavin C17H20N4O6 in the cytosol. Riboflavin synthase (EC 2.5.1.9), encoded by G_XPP26787_1 [XPP26787_1_Leucobacter_sp__isolate_H4].
- ATP + Riboflavin C17H20N4O6 => ADP + FMN C17H19N4O9P + H+ in the cytosol. Riboflavin kinase (EC 2.7.1.26), encoded by G_XPP27926_1 [XPP27926_1_Leucobacter_sp__isolate_H4].
- ATP + FMN C17H19N4O9P + H+ => FAD + Diphosphate in the cytosol. FMN adenylyltransferase (EC 2.7.7.2), encoded by G_XPP27926_1 [XPP27926_1_Leucobacter_sp__isolate_H4].
- GTP + 3 H2O => 2,5-Diamino-6-(ribosylamino)-4-(3H)-pyrimidinone 5'-phosphate + Formate + 2 H+ + Diphosphate in the cytosol. GTP cyclohydrolase II (25drapp) (EC 3.5.4.25), encoded by G_XPP26788_1 [XPP26788_1_Leucobacter_sp__isolate_H4].
- 2,5-Diamino-6-(ribosylamino)-4-(3H)-pyrimidinone 5'-phosphate + H2O + H+ => 5-Amino-6-(5'-phosphoribosylamino)uracil + Ammonium in the cytosol. Diaminohydroxyphosphoribosylaminopryrimidine deaminase (25drapp) (EC 3.5.4.26), encoded by G_XPP26786_1 [XPP26786_1_Leucobacter_sp__isolate_H4].
- 5-Amino-6-(5'-phosphoribosylamino)uracil + H+ + NADPH => 5-Amino-6-(5'-phosphoribitylamino)uracil + NADP+ in the cytosol. 5-amino-6-(5-phosphoribosylamino)uracil reductase (EC 1.1.1.193), encoded by G_XPP26786_1 [XPP26786_1_Leucobacter_sp__isolate_H4].
- 5-Amino-6-(5'-phosphoribitylamino)uracil + H2O => 4-(1-D-Ribitylamino)-5-aminouracil + Phosphate in the cytosol. Pyrimidine phosphatase (EC 3.1.3.-, 3.1.3.104), no gene assigned.
- D-Ribulose 5-phosphate => 3,4-dihydroxy-2-butanone 4-phosphate + Formate in the cytosol. 3,4-Dihydroxy-2-butanone-4-phosphate synthase (EC 4.1.99.12), no gene assigned.
- 4-(1-D-Ribitylamino)-5-aminouracil + 3,4-dihydroxy-2-butanone 4-phosphate => 6,7-Dimethyl-8-(1-D-ribityl)lumazine + 2 H2O + Phosphate in the cytosol. Riboflavin synthase (EC 2.5.1.78, 2.5.1.9), encoded by G_XPB92620_1 [XPB92620_1_Nocardioides_sp__T5] or G_XPB92623_1 [XPB92623_1_Nocardioides_sp__T5].
- 2 6,7-Dimethyl-8-(1-D-ribityl)lumazine => 4-(1-D-Ribitylamino)-5-aminouracil + Riboflavin C17H20N4O6 in the cytosol. Riboflavin synthase (EC 2.5.1.9), encoded by G_XPB92623_1 [XPB92623_1_Nocardioides_sp__T5].
- ATP + Riboflavin C17H20N4O6 => ADP + FMN C17H19N4O9P + H+ in the cytosol. Riboflavin kinase (EC 2.7.1.26), encoded by G_XPB93041_1 [XPB93041_1_Nocardioides_sp__T5].
- FMN C17H19N4O9P + H2O => Phosphate + Riboflavin C17H20N4O6 in the cytosol. Acid phosphatase (FMN) (EC 3.1.3.102, 3.1.3.2), encoded by G_XPB94217_1 [XPB94217_1_Nocardioides_sp__T5].
- ATP + FMN C17H19N4O9P + H+ => FAD + Diphosphate in the cytosol. FMN adenylyltransferase (EC 2.7.7.2), encoded by G_XPB93041_1 [XPB93041_1_Nocardioides_sp__T5].
- GTP + 3 H2O => 2,5-Diamino-6-(ribosylamino)-4-(3H)-pyrimidinone 5'-phosphate + Formate + 2 H+ + Diphosphate in the cytosol. GTP cyclohydrolase II (25drapp) (EC 3.5.4.25), encoded by G_XPB92621_1 [XPB92621_1_Nocardioides_sp__T5].
- 2,5-Diamino-6-(ribosylamino)-4-(3H)-pyrimidinone 5'-phosphate + H2O + H+ => 5-Amino-6-(5'-phosphoribosylamino)uracil + Ammonium in the cytosol. Diaminohydroxyphosphoribosylaminopryrimidine deaminase (25drapp) (EC 3.5.4.26), encoded by G_XPB93956_1 [XPB93956_1_Nocardioides_sp__T5].
- 5-Amino-6-(5'-phosphoribosylamino)uracil + H+ + NADPH => 5-Amino-6-(5'-phosphoribitylamino)uracil + NADP+ in the cytosol. 5-amino-6-(5-phosphoribosylamino)uracil reductase (EC 1.1.1.193), encoded by G_XPB93956_1 [XPB93956_1_Nocardioides_sp__T5].
- 5-Amino-6-(5'-phosphoribitylamino)uracil + H2O => 4-(1-D-Ribitylamino)-5-aminouracil + Phosphate in the cytosol. Pyrimidine phosphatase (EC 3.1.3.-, 3.1.3.104), no gene assigned.

Genes: G_XPP26786_1, G_XPP26788_1, G_XPP27926_1, G_XPP26789_1, G_XPP26787_1, G_XPB94217_1, G_XPB93956_1, G_XPB93041_1, G_XPB92621_1, G_XPB92620_1, G_XPB92623_1